One subsystem of Clostridium_innocuum_HFG2 (aitorres2/Analysis-of-Metabolic-Interactions-in-a-Synthetic-Consortium-Including-Butyrogenic-Gut-Microbes), a genome-scale metabolic model of [Clostridium] innocuum: 5 reactions and 2 genes.

1. GTP 7,8-8,9-dihydrolase (diphosphate-forming), EC 3.5.4.25
   3 H2O + GTP -> PPi + 3 H+ + Formate + 2,5-Diamino-6-(5'-phosphoribosylamino)-4-pyrimidineone  (cytosol)
   Genes: contig_12_109123_107930

2. 2,5-Diamino-6-hydroxy-4-(5-phosphoribosylamino)-pyrimidine 2-aminohydrolase, EC 3.5.4.26
   H2O + H+ + 2,5-Diamino-6-(5'-phosphoribosylamino)-4-pyrimidineone -> NH3 + 5-Amino-6--5-phosphoribosylaminouracil  (cytosol)
   Genes: contig_12_110863_109799

3. 5-amino-6-(5-phosphoribitylamino)uracil:NADP+ 1'-oxidoreductase, EC 1.1.1.193
   NADP + 5-Amino-6--5-phosphoribitylaminouracil <-> H+ + NADPH + 5-Amino-6--5-phosphoribosylaminouracil  (cytosol)
   Genes: contig_12_110863_109799

4. 2,5-diamino-6-ribitylamino-4(3H)-pyrimidinone 5'-phosphate deaminase, EC 3.5.4.26
   H2O + H+ + 2,5-diamino-6-ribitylamino-4(3H)-pyrimidinone 5'-phosphate -> NH3 + 5-Amino-6--5-phosphoribitylaminouracil  (cytosol)
   Genes: contig_12_110863_109799

5. pyrimidine phosphatase, EC 3.1.3.104
   H2O + 5-Amino-6--5-phosphoribitylaminouracil -> Phosphate + 4--1-D-Ribitylamino-5-aminouracil  (cytosol)

Subsystem: toxoflavin biosynthesis